One subsystem of tarmod2 (hongzhonglu/AlphaGEM), a genome-scale metabolic model of Saccharomyces cerevisiae S288C: 357 reactions and 40 genes (part 1 of 3).

- D-glyceraldehyde + H+ + NADPH => glycerol + NADP(+) in the cytosol. alcohol dehydrogenase (glycerol, NADP) (EC 1.1.1.-, 1.1.1.21), encoded by Q5ADT4 or A0A1D8PD78 or Q59Z55 or Q59QH2 or Q5ADT3 or A0A1D8PD74 or A0A1D8PNK3. PMID 12210903.
- glycerol + NADP(+) => glycerone + H+ + NADPH in the cytosol. glycerol dehydrogenase (NADP-dependent) (EC 1.1.1.156), encoded by Q5ADT4 or A0A1D8PD78 or Q59Z55 or Q59QH2 or Q5ADT3. PMID 11113971.
- ATP + glycerone => ADP + dihydroxyacetone phosphate + H+ in the cytosol. dihydroxyacetone kinase (EC 2.7.1.28, 2.7.1.29), encoded by A0A1D8PEI2.
- ATP + glycerol => ADP + glycerol 3-phosphate + H+ in the cytosol. glycerol kinase (EC 2.7.1.30), encoded by Q59KQ1.
- glycerol 3-phosphate + H2O => glycerol + phosphate in the cytosol. glycerol-3-phosphatase (EC 3.1.3.21), encoded by Q5A7M9.
- 2 H+ + palmitoyl-CoA + glycerol 3-phosphate => CoA + 1-acyl-sn-glycerol 3-phosphate (16:0) in the erm. glycerol-3-phosphate acyltransferase (16:0), ER membrane (EC 2.3.1.15, 2.3.1.42), encoded by A0A1D8PJ38 or A0A1D8PJ38 or Q5A0J6. PMID 22345606. model.S(1281,1000) curated (PR #222)
- palmitoleoyl-CoA(4-) + 1-acyl-sn-glycerol 3-phosphate (16:0) => CoA + phosphatidate (1-16:0, 2-16:1) in the erm. 1-acyl-sn-glycerol-3-phosphate acyltransferase (1-16:0, 2-16:1), ER membrane (EC 2.3.1.23, 2.3.1.51), encoded by A0A1D8PHX1. PMID 22345606.
- oleoyl-CoA + 1-acyl-sn-glycerol 3-phosphate (16:0) => CoA + phosphatidate (1-16:0, 2-18:1) in the erm. 1-acyl-sn-glycerol-3-phosphate acyltransferase (1-16:0, 2-18:1), ER membrane (EC 2.3.1.23, 2.3.1.51), encoded by Q5AEL8 or A0A1D8PHX1. PMID 22345606.
- 2 H+ + palmitoleoyl-CoA(4-) + glycerol 3-phosphate => CoA + 1-acyl-sn-glycerol 3-phosphate (16:1) in the erm. glycerol-3-phosphate acyltransferase (16:1), ER membrane (EC 2.3.1.15, 2.3.1.42), encoded by A0A1D8PJ38 or A0A1D8PJ38 or Q5A0J6. PMID 22345606. model.S(1281,1001) curated (PR #222)
- palmitoleoyl-CoA(4-) + 1-acyl-sn-glycerol 3-phosphate (16:1) => CoA + phosphatidate (1-16:1, 2-16:1) in the erm. 1-acyl-sn-glycerol-3-phosphate acyltransferase (1-16:1, 2-16:1), ER membrane (EC 2.3.1.23, 2.3.1.51), encoded by A0A1D8PHX1. PMID 22345606.
- oleoyl-CoA + 1-acyl-sn-glycerol 3-phosphate (16:1) => CoA + phosphatidate (1-16:1, 2-18:1) in the erm. 1-acyl-sn-glycerol-3-phosphate acyltransferase (1-16:1, 2-18:1), ER membrane (EC 2.3.1.23, 2.3.1.51), encoded by Q5AEL8 or A0A1D8PHX1. PMID 22345606.
- 2 H+ + stearoyl-CoA + glycerol 3-phosphate => CoA + 1-acyl-sn-glycerol 3-phosphate (18:0) in the erm. glycerol-3-phosphate acyltransferase (18:0), ER membrane (EC 2.3.1.15, 2.3.1.42), encoded by A0A1D8PJ38 or Q5A0J6. PMID 22345606. model.S(1281,1002) curated (PR #222)
- palmitoleoyl-CoA(4-) + 1-acyl-sn-glycerol 3-phosphate (18:0) => CoA + phosphatidate (1-18:0, 2-16:1) in the erm. 1-acyl-sn-glycerol-3-phosphate acyltransferase (1-18:0, 2-16:1), ER membrane (EC 2.3.1.23, 2.3.1.51), encoded by A0A1D8PHX1. PMID 22345606.
- oleoyl-CoA + 1-acyl-sn-glycerol 3-phosphate (18:0) => CoA + phosphatidate (1-18:0, 2-18:1) in the erm. 1-acyl-sn-glycerol-3-phosphate acyltransferase (1-18:0, 2-18:1), ER membrane (EC 2.3.1.23, 2.3.1.51), encoded by Q5AEL8 or A0A1D8PHX1. PMID 22345606.
- 2 H+ + oleoyl-CoA + glycerol 3-phosphate => CoA + 1-acyl-sn-glycerol 3-phosphate (18:1) in the erm. glycerol-3-phosphate acyltransferase (18:1), ER membrane (EC 2.3.1.15, 2.3.1.42), encoded by A0A1D8PJ38 or Q5A0J6. PMID 22345606. model.S(1281,1003) curated (PR #222)
- palmitoleoyl-CoA(4-) + 1-acyl-sn-glycerol 3-phosphate (18:1) => CoA + phosphatidate (1-18:1, 2-16:1) in the erm. 1-acyl-sn-glycerol-3-phosphate acyltransferase (1-18:1, 2-16:1), ER membrane (EC 2.3.1.23, 2.3.1.51), encoded by A0A1D8PHX1. PMID 22345606.
- oleoyl-CoA + 1-acyl-sn-glycerol 3-phosphate (18:1) => CoA + phosphatidate (1-18:1, 2-18:1) in the erm. 1-acyl-sn-glycerol-3-phosphate acyltransferase (1-18:1, 2-18:1), ER membrane (EC 2.3.1.23, 2.3.1.51), encoded by Q5AEL8 or A0A1D8PHX1. PMID 22345606.
- 2 H+ + palmitoyl-CoA + dihydroxyacetone phosphate => CoA + acylglycerone phosphate (16:0) in the erm. dihydroxyacetone phosphate acyltransferase (16:0), ER membrane (EC 2.3.1.15, 2.3.1.42), encoded by A0A1D8PJ38 or A0A1D8PJ38 or Q5A0J6. PMID 22345606. model.S(1281,1004) curated (PR #222)
- 2 H+ + palmitoleoyl-CoA(4-) + dihydroxyacetone phosphate => CoA + acylglycerone phosphate (16:1) in the erm. dihydroxyacetone phosphate acyltransferase (16:1), ER membrane (EC 2.3.1.15, 2.3.1.42), encoded by A0A1D8PJ38 or A0A1D8PJ38 or Q5A0J6. PMID 22345606. model.S(1281,1005) curated (PR #222)
- 2 H+ + stearoyl-CoA + dihydroxyacetone phosphate => CoA + acylglycerone phosphate (18:0) in the erm. dihydroxyacetone phosphate acyltransferase (18:0), ER membrane (EC 2.3.1.15, 2.3.1.42), encoded by A0A1D8PJ38 or Q5A0J6. PMID 22345606. model.S(1281,1006) curated (PR #222)
- 2 H+ + oleoyl-CoA + dihydroxyacetone phosphate => CoA + acylglycerone phosphate (18:1) in the erm. dihydroxyacetone phosphate acyltransferase (18:1), ER membrane (EC 2.3.1.15, 2.3.1.42), encoded by A0A1D8PJ38 or Q5A0J6. PMID 22345606. model.S(1281,1007) curated (PR #222)
- glycerol 3-phosphate [lp] + 2 H+ [erm] + palmitoyl-CoA [lp] => CoA [lp] + 1-acyl-sn-glycerol 3-phosphate (16:0) [lp]. glycerol-3-phosphate acyltransferase (16:0), lipid particle (EC 2.3.1.15, 2.3.1.42), encoded by A0A1D8PJ38 or Q5A0J6. PMID 22345606. model.S(1281,1008) curated (PR #222)
- oleoyl-CoA + 1-acyl-sn-glycerol 3-phosphate (16:0) => CoA + phosphatidate (1-16:0, 2-18:1) in the lp. 1-acyl-sn-glycerol-3-phosphate acyltransferase (1-16:0, 2-18:1), lipid particle (EC 2.3.1.51, 3.1.1.3), encoded by Q5AEL8 or A0A1D8PIX8 or Q5AM72. PMID 22345606.
- glycerol 3-phosphate [lp] + 2 H+ [erm] + palmitoleoyl-CoA(4-) [lp] => CoA [lp] + 1-acyl-sn-glycerol 3-phosphate (16:1) [lp]. glycerol-3-phosphate acyltransferase (16:1), lipid particle (EC 2.3.1.15, 2.3.1.42), encoded by A0A1D8PJ38 or Q5A0J6. PMID 22345606. model.S(1281,1009) curated (PR #222)
- oleoyl-CoA + 1-acyl-sn-glycerol 3-phosphate (16:1) => CoA + phosphatidate (1-16:1, 2-18:1) in the lp. 1-acyl-sn-glycerol-3-phosphate acyltransferase (1-16:1, 2-18:1), lipid particle (EC 2.3.1.51, 3.1.1.3), encoded by Q5AEL8 or A0A1D8PIX8 or Q5AM72. PMID 22345606.
- glycerol 3-phosphate [lp] + 2 H+ [erm] + stearoyl-CoA [lp] => CoA [lp] + 1-acyl-sn-glycerol 3-phosphate (18:0) [lp]. glycerol-3-phosphate acyltransferase (18:0), lipid particle (EC 2.3.1.15, 2.3.1.42), encoded by A0A1D8PJ38 or Q5A0J6. PMID 22345606. model.S(1281,1010) curated (PR #222)
- oleoyl-CoA + 1-acyl-sn-glycerol 3-phosphate (18:0) => CoA + phosphatidate (1-18:0, 2-18:1) in the lp. 1-acyl-sn-glycerol-3-phosphate acyltransferase (1-18:0, 2-18:1), lipid particle (EC 2.3.1.51, 3.1.1.3), encoded by Q5AEL8 or A0A1D8PIX8 or Q5AM72. PMID 22345606.
- glycerol 3-phosphate [lp] + 2 H+ [erm] + oleoyl-CoA [lp] => CoA [lp] + 1-acyl-sn-glycerol 3-phosphate (18:1) [lp]. glycerol-3-phosphate acyltransferase (18:1), lipid particle (EC 2.3.1.15, 2.3.1.42), encoded by A0A1D8PJ38 or Q5A0J6. PMID 22345606. model.S(1281,1011) curated (PR #222)
- oleoyl-CoA + 1-acyl-sn-glycerol 3-phosphate (18:1) => CoA + phosphatidate (1-18:1, 2-18:1) in the lp. 1-acyl-sn-glycerol-3-phosphate acyltransferase (1-18:1, 2-18:1), lipid particle (EC 2.3.1.51, 3.1.1.3), encoded by Q5AEL8 or A0A1D8PIX8 or Q5AM72. PMID 22345606.
- dihydroxyacetone phosphate + 2 H+ + palmitoyl-CoA => CoA + acylglycerone phosphate (16:0) in the lp. dihydroxyacetone phosphate acyltransferase (16:0), lipid particle (EC 2.3.1.15, 2.3.1.42), encoded by A0A1D8PJ38 or Q5A0J6. PMID 22345606. model.S(605,1012) curated (PR #222)
- dihydroxyacetone phosphate + 2 H+ + palmitoleoyl-CoA(4-) => CoA + acylglycerone phosphate (16:1) in the lp. dihydroxyacetone phosphate acyltransferase (16:1), lipid particle (EC 2.3.1.15, 2.3.1.42), encoded by A0A1D8PJ38 or Q5A0J6. PMID 22345606. model.S(605,1013) curated (PR #222)
- dihydroxyacetone phosphate + 2 H+ + stearoyl-CoA => CoA + acylglycerone phosphate (18:0) in the lp. dihydroxyacetone phosphate acyltransferase (18:0), lipid particle (EC 2.3.1.15, 2.3.1.42), encoded by A0A1D8PJ38 or Q5A0J6. PMID 22345606. model.S(605,1014) curated (PR #222)
- dihydroxyacetone phosphate + 2 H+ + oleoyl-CoA => CoA + acylglycerone phosphate (18:1) in the lp. dihydroxyacetone phosphate acyltransferase (18:1), lipid particle (EC 2.3.1.15, 2.3.1.42), encoded by A0A1D8PJ38 or Q5A0J6. PMID 22345606. model.S(605,1015) curated (PR #222)
- palmitoyl-CoA + diglyceride (1-16:0, 2-16:1) => CoA + triglyceride (1-16:0, 2-16:1, 3-16:0) in the erm. diacylglycerol acyltransferase (1-16:0, 2-16:1, 3-16:0), ER membrane (EC 2.3.1.20, 2.3.1.22, 2.3.1.26), encoded by Q59Z52 or Q59SS8. PMID 22345606.
- palmitoyl-CoA + diglyceride (1-16:0, 2-18:1) => CoA + triglyceride (1-16:0, 2-18:1, 3-16:0) in the erm. diacylglycerol acyltransferase (1-16:0, 2-18:1, 3-16:0), ER membrane (EC 2.3.1.20, 2.3.1.22, 2.3.1.26), encoded by Q59Z52 or Q59SS8. PMID 22345606.
- palmitoyl-CoA + diglyceride (1-16:1, 2-16:1) => CoA + triglyceride (1-16:1, 2-16:1, 3-16:0) in the erm. diacylglycerol acyltransferase (1-16:1, 2-16:1, 3-16:0), ER membrane (EC 2.3.1.20, 2.3.1.22, 2.3.1.26), encoded by Q59Z52 or Q59SS8. PMID 22345606.
- palmitoyl-CoA + diglyceride (1-16:1, 2-18:1) => CoA + triglyceride (1-16:1, 2-18:1, 3-16:0) in the erm. diacylglycerol acyltransferase (1-16:1, 2-18:1, 3-16:0), ER membrane (EC 2.3.1.20, 2.3.1.22, 2.3.1.26), encoded by Q59Z52 or Q59SS8. PMID 22345606.
- palmitoyl-CoA + diglyceride (1-18:0, 2-16:1) => CoA + triglyceride (1-18:0, 2-16:1, 3-16:0) in the erm. diacylglycerol acyltransferase (1-18:0, 2-16:1, 3-16:0), ER membrane (EC 2.3.1.20, 2.3.1.22, 2.3.1.26), encoded by Q59Z52 or Q59SS8. PMID 22345606.
- palmitoyl-CoA + diglyceride (1-18:0, 2-18:1) => CoA + triglyceride (1-18:0, 2-18:1, 3-16:0) in the erm. diacylglycerol acyltransferase (1-18:0, 2-18:1, 3-16:0), ER membrane (EC 2.3.1.20, 2.3.1.22, 2.3.1.26), encoded by Q59Z52 or Q59SS8. PMID 22345606.
- palmitoyl-CoA + diglyceride (1-18:1, 2-16:1) => CoA + triglyceride (1-18:1, 2-16:1, 3-16:0) in the erm. diacylglycerol acyltransferase (1-18:1, 2-16:1, 3-16:0), ER membrane (EC 2.3.1.20, 2.3.1.22, 2.3.1.26), encoded by Q59Z52 or Q59SS8. PMID 22345606.
- palmitoyl-CoA + diglyceride (1-18:1, 2-18:1) => CoA + triglyceride (1-18:1, 2-18:1, 3-16:0) in the erm. diacylglycerol acyltransferase (1-18:1, 2-18:1, 3-16:0), ER membrane (EC 2.3.1.20, 2.3.1.22, 2.3.1.26), encoded by Q59Z52 or Q59SS8. PMID 22345606.
- palmitoleoyl-CoA(4-) + diglyceride (1-16:0, 2-16:1) => CoA + triglyceride (1-16:0, 2-16:1, 3-16:1) in the erm. diacylglycerol acyltransferase (1-16:0, 2-16:1, 3-16:1), ER membrane (EC 2.3.1.20, 2.3.1.22, 2.3.1.26), encoded by Q59Z52 or Q59SS8. PMID 22345606.
- diglyceride (1-16:0, 2-16:1) + phosphatidylethanolamine (1-16:0, 2-16:1) <=> triglyceride (1-16:0, 2-16:1, 3-16:1) + 1-acylglycerophosphoethanolamine (16:0) in the erm. PE (1-16:0, 2-16:1) diacylglycerol (1-16:0, 2-16:1) acyltransferase, ER membrane (EC 2.3.1.158), encoded by A0A1D8PCB0. PMID 22345606.
- diglyceride (1-16:0, 2-16:1) + phosphatidylethanolamine (1-16:1, 2-16:1) <=> triglyceride (1-16:0, 2-16:1, 3-16:1) + 1-acylglycerophosphoethanolamine (16:1) in the erm. PE (1-16:1, 2-16:1) diacylglycerol (1-16:0, 2-16:1) acyltransferase, ER membrane (EC 2.3.1.158), encoded by A0A1D8PCB0. PMID 22345606.
- diglyceride (1-16:0, 2-16:1) + phosphatidylethanolamine (1-18:0, 2-16:1) <=> triglyceride (1-16:0, 2-16:1, 3-16:1) + 1-acylglycerophosphoethanolamine (18:0) in the erm. PE (1-18:0, 2-16:1) diacylglycerol (1-16:0, 2-16:1) acyltransferase, ER membrane (EC 2.3.1.158), encoded by A0A1D8PCB0. PMID 22345606.
- diglyceride (1-16:0, 2-16:1) + phosphatidylethanolamine (1-18:1, 2-16:1) <=> triglyceride (1-16:0, 2-16:1, 3-16:1) + 1-acylglycerophosphoethanolamine (18:1) in the erm. PE (1-18:1, 2-16:1) diacylglycerol (1-16:0, 2-16:1) acyltransferase, ER membrane (EC 2.3.1.158), encoded by A0A1D8PCB0. PMID 22345606.
- diglyceride (1-16:0, 2-16:1) + phosphatidylcholine (1-16:0, 2-16:1) <=> triglyceride (1-16:0, 2-16:1, 3-16:1) + 1-acylglycerophosphocholine (16:0) in the erm. PC (1-16:0, 2-16:1) diacylglycerol (1-16:0, 2-16:1) acyltransferase, ER membrane (EC 2.3.1.158), encoded by A0A1D8PCB0. PMID 22345606.
- diglyceride (1-16:0, 2-16:1) + phosphatidylcholine (1-16:1, 2-16:1) <=> triglyceride (1-16:0, 2-16:1, 3-16:1) + 1-acylglycerophosphocholine (16:1) in the erm. PC (1-16:1, 2-16:1) diacylglycerol (1-16:0, 2-16:1) acyltransferase, ER membrane (EC 2.3.1.158), encoded by A0A1D8PCB0. PMID 22345606.
- diglyceride (1-16:0, 2-16:1) + phosphatidylcholine (1-18:0, 2-16:1) <=> triglyceride (1-16:0, 2-16:1, 3-16:1) + 1-acylglycerophosphocholine (18:0) in the erm. PC (1-18:0, 2-16:1) diacylglycerol (1-16:0, 2-16:1) acyltransferase, ER membrane (EC 2.3.1.158), encoded by A0A1D8PCB0. PMID 22345606.
- diglyceride (1-16:0, 2-16:1) + phosphatidylcholine (1-18:1, 2-16:1) <=> triglyceride (1-16:0, 2-16:1, 3-16:1) + 1-acylglycerophosphocholine (18:1) in the erm. PC (1-18:1, 2-16:1) diacylglycerol (1-16:0, 2-16:1) acyltransferase, ER membrane (EC 2.3.1.158), encoded by A0A1D8PCB0. PMID 22345606.
- diglyceride (1-16:0, 2-16:1) + phosphatidylcholine (1-18:1, 2-18:1) <=> triglyceride (1-16:0, 2-16:1, 3-18:1) + 1-acylglycerophosphocholine (18:1) in the erm. PC (1-18:1, 2-18:1) diacylglycerol (1-16:0, 2-16:1) acyltransferase, ER membrane (EC 2.3.1.158), encoded by A0A1D8PCB0. PMID 22345606.
- diglyceride (1-16:0, 2-16:1) + phosphatidylethanolamine (1-16:0, 2-18:1) <=> triglyceride (1-16:0, 2-16:1, 3-18:1) + 1-acylglycerophosphoethanolamine (16:0) in the erm. PE (1-16:0, 2-18:1) diacylglycerol (1-16:0, 2-16:1) acyltransferase, ER membrane (EC 2.3.1.158), encoded by A0A1D8PCB0. PMID 22345606.
- diglyceride (1-16:0, 2-16:1) + phosphatidylethanolamine (1-16:1, 2-18:1) <=> triglyceride (1-16:0, 2-16:1, 3-18:1) + 1-acylglycerophosphoethanolamine (16:1) in the erm. PE (1-16:1, 2-18:1) diacylglycerol (1-16:0, 2-16:1) acyltransferase, ER membrane (EC 2.3.1.158), encoded by A0A1D8PCB0. PMID 22345606.
- diglyceride (1-16:0, 2-16:1) + phosphatidylethanolamine (1-18:0, 2-18:1) <=> triglyceride (1-16:0, 2-16:1, 3-18:1) + 1-acylglycerophosphoethanolamine (18:0) in the erm. PE (1-18:0, 2-18:1) diacylglycerol (1-16:0, 2-16:1) acyltransferase, ER membrane (EC 2.3.1.158), encoded by A0A1D8PCB0. PMID 22345606.
- diglyceride (1-16:0, 2-16:1) + phosphatidylethanolamine (1-18:1, 2-18:1) <=> triglyceride (1-16:0, 2-16:1, 3-18:1) + 1-acylglycerophosphoethanolamine (18:1) in the erm. PE (1-18:1, 2-18:1) diacylglycerol (1-16:0, 2-16:1) acyltransferase, ER membrane (EC 2.3.1.158), encoded by A0A1D8PCB0. PMID 22345606.
- diglyceride (1-16:0, 2-16:1) + phosphatidylcholine (1-16:0, 2-18:1) <=> triglyceride (1-16:0, 2-16:1, 3-18:1) + 1-acylglycerophosphocholine (16:0) in the erm. PC (1-16:0, 2-18:1) diacylglycerol (1-16:0, 2-16:1) acyltransferase, ER membrane (EC 2.3.1.158), encoded by A0A1D8PCB0. PMID 22345606.
- diglyceride (1-16:0, 2-16:1) + phosphatidylcholine (1-16:1, 2-18:1) <=> triglyceride (1-16:0, 2-16:1, 3-18:1) + 1-acylglycerophosphocholine (16:1) in the erm. PC (1-16:1, 2-18:1) diacylglycerol (1-16:0, 2-16:1) acyltransferase, ER membrane (EC 2.3.1.158), encoded by A0A1D8PCB0. PMID 22345606.
- diglyceride (1-16:0, 2-16:1) + phosphatidylcholine (1-18:0, 2-18:1) <=> triglyceride (1-16:0, 2-16:1, 3-18:1) + 1-acylglycerophosphocholine (18:0) in the erm. PC (1-18:0, 2-18:1) diacylglycerol (1-16:0, 2-16:1) acyltransferase, ER membrane (EC 2.3.1.158), encoded by A0A1D8PCB0. PMID 22345606.
- diglyceride (1-16:1, 2-16:1) + phosphatidylcholine (1-18:0, 2-16:1) <=> triglyceride (1-16:1, 2-16:1, 3-16:1) + 1-acylglycerophosphocholine (18:0) in the erm. PC (1-18:0, 2-16:1) diacylglycerol (1-16:1, 2-16:1) acyltransferase, ER membrane (EC 2.3.1.158), encoded by A0A1D8PCB0. PMID 22345606.
- diglyceride (1-16:1, 2-16:1) + phosphatidylethanolamine (1-16:0, 2-16:1) <=> triglyceride (1-16:1, 2-16:1, 3-16:1) + 1-acylglycerophosphoethanolamine (16:0) in the erm. PE (1-16:0, 2-16:1) diacylglycerol (1-16:1, 2-16:1) acyltransferase, ER membrane (EC 2.3.1.158), encoded by A0A1D8PCB0. PMID 22345606.
- diglyceride (1-16:1, 2-16:1) + phosphatidylethanolamine (1-16:1, 2-16:1) <=> triglyceride (1-16:1, 2-16:1, 3-16:1) + 1-acylglycerophosphoethanolamine (16:1) in the erm. PE (1-16:1, 2-16:1) diacylglycerol (1-16:1, 2-16:1) acyltransferase, ER membrane (EC 2.3.1.158), encoded by A0A1D8PCB0. PMID 22345606.
- diglyceride (1-16:1, 2-16:1) + phosphatidylethanolamine (1-18:0, 2-16:1) <=> triglyceride (1-16:1, 2-16:1, 3-16:1) + 1-acylglycerophosphoethanolamine (18:0) in the erm. PE (1-18:0, 2-16:1) diacylglycerol (1-16:1, 2-16:1) acyltransferase, ER membrane (EC 2.3.1.158), encoded by A0A1D8PCB0. PMID 22345606.
- diglyceride (1-16:1, 2-16:1) + phosphatidylethanolamine (1-18:1, 2-16:1) <=> triglyceride (1-16:1, 2-16:1, 3-16:1) + 1-acylglycerophosphoethanolamine (18:1) in the erm. PE (1-18:1, 2-16:1) diacylglycerol (1-16:1, 2-16:1) acyltransferase, ER membrane (EC 2.3.1.158), encoded by A0A1D8PCB0. PMID 22345606.
- diglyceride (1-16:1, 2-16:1) + phosphatidylcholine (1-16:0, 2-16:1) <=> triglyceride (1-16:1, 2-16:1, 3-16:1) + 1-acylglycerophosphocholine (16:0) in the erm. PC (1-16:0, 2-16:1) diacylglycerol (1-16:1, 2-16:1) acyltransferase, ER membrane (EC 2.3.1.158), encoded by A0A1D8PCB0. PMID 22345606.
- diglyceride (1-16:1, 2-16:1) + phosphatidylcholine (1-16:1, 2-16:1) <=> triglyceride (1-16:1, 2-16:1, 3-16:1) + 1-acylglycerophosphocholine (16:1) in the erm. PC (1-16:1, 2-16:1) diacylglycerol (1-16:1, 2-16:1) acyltransferase, ER membrane (EC 2.3.1.158), encoded by A0A1D8PCB0. PMID 22345606.
- diglyceride (1-16:1, 2-16:1) + phosphatidylcholine (1-18:1, 2-16:1) <=> triglyceride (1-16:1, 2-16:1, 3-16:1) + 1-acylglycerophosphocholine (18:1) in the erm. PC (1-18:1, 2-16:1) diacylglycerol (1-16:1, 2-16:1) acyltransferase, ER membrane (EC 2.3.1.158), encoded by A0A1D8PCB0. PMID 22345606.
- diglyceride (1-16:1, 2-16:1) + phosphatidylcholine (1-18:1, 2-18:1) <=> triglyceride (1-16:1, 2-16:1, 3-18:1) + 1-acylglycerophosphocholine (18:1) in the erm. PC (1-18:1, 2-18:1) diacylglycerol (1-16:1, 2-16:1) acyltransferase, ER membrane (EC 2.3.1.158), encoded by A0A1D8PCB0. PMID 22345606.
- diglyceride (1-16:1, 2-16:1) + phosphatidylethanolamine (1-16:0, 2-18:1) <=> triglyceride (1-16:1, 2-16:1, 3-18:1) + 1-acylglycerophosphoethanolamine (16:0) in the erm. PE (1-16:0, 2-18:1) diacylglycerol (1-16:1, 2-16:1) acyltransferase, ER membrane (EC 2.3.1.158), encoded by A0A1D8PCB0. PMID 22345606.
- diglyceride (1-16:1, 2-16:1) + phosphatidylethanolamine (1-16:1, 2-18:1) <=> triglyceride (1-16:1, 2-16:1, 3-18:1) + 1-acylglycerophosphoethanolamine (16:1) in the erm. PE (1-16:1, 2-18:1) diacylglycerol (1-16:1, 2-16:1) acyltransferase, ER membrane (EC 2.3.1.158), encoded by A0A1D8PCB0. PMID 22345606.
- diglyceride (1-16:1, 2-16:1) + phosphatidylethanolamine (1-18:0, 2-18:1) <=> triglyceride (1-16:1, 2-16:1, 3-18:1) + 1-acylglycerophosphoethanolamine (18:0) in the erm. PE (1-18:0, 2-18:1) diacylglycerol (1-16:1, 2-16:1) acyltransferase, ER membrane (EC 2.3.1.158), encoded by A0A1D8PCB0. PMID 22345606.
- diglyceride (1-16:1, 2-16:1) + phosphatidylethanolamine (1-18:1, 2-18:1) <=> triglyceride (1-16:1, 2-16:1, 3-18:1) + 1-acylglycerophosphoethanolamine (18:1) in the erm. PE (1-18:1, 2-18:1) diacylglycerol (1-16:1, 2-16:1) acyltransferase, ER membrane (EC 2.3.1.158), encoded by A0A1D8PCB0. PMID 22345606.
- diglyceride (1-16:1, 2-16:1) + phosphatidylcholine (1-16:0, 2-18:1) <=> triglyceride (1-16:1, 2-16:1, 3-18:1) + 1-acylglycerophosphocholine (16:0) in the erm. PC (1-16:0, 2-18:1) diacylglycerol (1-16:1, 2-16:1) acyltransferase, ER membrane (EC 2.3.1.158), encoded by A0A1D8PCB0. PMID 22345606.
- diglyceride (1-16:1, 2-16:1) + phosphatidylcholine (1-16:1, 2-18:1) <=> triglyceride (1-16:1, 2-16:1, 3-18:1) + 1-acylglycerophosphocholine (16:1) in the erm. PC (1-16:1, 2-18:1) diacylglycerol (1-16:1, 2-16:1) acyltransferase, ER membrane (EC 2.3.1.158), encoded by A0A1D8PCB0. PMID 22345606.
- diglyceride (1-16:1, 2-16:1) + phosphatidylcholine (1-18:0, 2-18:1) <=> triglyceride (1-16:1, 2-16:1, 3-18:1) + 1-acylglycerophosphocholine (18:0) in the erm. PC (1-18:0, 2-18:1) diacylglycerol (1-16:1, 2-16:1) acyltransferase, ER membrane (EC 2.3.1.158), encoded by A0A1D8PCB0. PMID 22345606.
- diglyceride (1-18:0, 2-16:1) + phosphatidylcholine (1-18:0, 2-16:1) <=> triglyceride (1-18:0, 2-16:1, 3-16:1) + 1-acylglycerophosphocholine (18:0) in the erm. PC (1-18:0, 2-16:1) diacylglycerol (1-18:0, 2-16:1) acyltransferase, ER membrane (EC 2.3.1.158), encoded by A0A1D8PCB0. PMID 22345606.
- diglyceride (1-18:0, 2-16:1) + phosphatidylethanolamine (1-16:0, 2-16:1) <=> triglyceride (1-18:0, 2-16:1, 3-16:1) + 1-acylglycerophosphoethanolamine (16:0) in the erm. PE (1-16:0, 2-16:1) diacylglycerol (1-18:0, 2-16:1) acyltransferase, ER membrane (EC 2.3.1.158), encoded by A0A1D8PCB0. PMID 22345606.
- diglyceride (1-18:0, 2-16:1) + phosphatidylethanolamine (1-16:1, 2-16:1) <=> triglyceride (1-18:0, 2-16:1, 3-16:1) + 1-acylglycerophosphoethanolamine (16:1) in the erm. PE (1-16:1, 2-16:1) diacylglycerol (1-18:0, 2-16:1) acyltransferase, ER membrane (EC 2.3.1.158), encoded by A0A1D8PCB0. PMID 22345606.
- diglyceride (1-18:0, 2-16:1) + phosphatidylethanolamine (1-18:0, 2-16:1) <=> triglyceride (1-18:0, 2-16:1, 3-16:1) + 1-acylglycerophosphoethanolamine (18:0) in the erm. PE (1-18:0, 2-16:1) diacylglycerol (1-18:0, 2-16:1) acyltransferase, ER membrane (EC 2.3.1.158), encoded by A0A1D8PCB0. PMID 22345606.
- diglyceride (1-18:0, 2-16:1) + phosphatidylethanolamine (1-18:1, 2-16:1) <=> triglyceride (1-18:0, 2-16:1, 3-16:1) + 1-acylglycerophosphoethanolamine (18:1) in the erm. PE (1-18:1, 2-16:1) diacylglycerol (1-18:0, 2-16:1) acyltransferase, ER membrane (EC 2.3.1.158), encoded by A0A1D8PCB0. PMID 22345606.
- diglyceride (1-18:0, 2-16:1) + phosphatidylcholine (1-16:0, 2-16:1) <=> triglyceride (1-18:0, 2-16:1, 3-16:1) + 1-acylglycerophosphocholine (16:0) in the erm. PC (1-16:0, 2-16:1) diacylglycerol (1-18:0, 2-16:1) acyltransferase, ER membrane (EC 2.3.1.158), encoded by A0A1D8PCB0. PMID 22345606.
- diglyceride (1-18:0, 2-16:1) + phosphatidylcholine (1-16:1, 2-16:1) <=> triglyceride (1-18:0, 2-16:1, 3-16:1) + 1-acylglycerophosphocholine (16:1) in the erm. PC (1-16:1, 2-16:1) diacylglycerol (1-18:0, 2-16:1) acyltransferase, ER membrane (EC 2.3.1.158), encoded by A0A1D8PCB0. PMID 22345606.
- diglyceride (1-18:0, 2-16:1) + phosphatidylcholine (1-18:1, 2-16:1) <=> triglyceride (1-18:0, 2-16:1, 3-16:1) + 1-acylglycerophosphocholine (18:1) in the erm. PC (1-18:1, 2-16:1) diacylglycerol (1-18:0, 2-16:1) acyltransferase, ER membrane (EC 2.3.1.158), encoded by A0A1D8PCB0. PMID 22345606.
- diglyceride (1-18:0, 2-16:1) + phosphatidylcholine (1-18:1, 2-18:1) <=> triglyceride (1-18:0, 2-16:1, 3-18:1) + 1-acylglycerophosphocholine (18:1) in the erm. PC (1-18:1, 2-18:1) diacylglycerol (1-18:0, 2-16:1) acyltransferase, ER membrane (EC 2.3.1.158), encoded by A0A1D8PCB0. PMID 22345606.
- diglyceride (1-18:0, 2-16:1) + phosphatidylethanolamine (1-16:0, 2-18:1) <=> triglyceride (1-18:0, 2-16:1, 3-18:1) + 1-acylglycerophosphoethanolamine (16:0) in the erm. PE (1-16:0, 2-18:1) diacylglycerol (1-18:0, 2-16:1) acyltransferase, ER membrane (EC 2.3.1.158), encoded by A0A1D8PCB0. PMID 22345606.
- diglyceride (1-18:0, 2-16:1) + phosphatidylethanolamine (1-16:1, 2-18:1) <=> triglyceride (1-18:0, 2-16:1, 3-18:1) + 1-acylglycerophosphoethanolamine (16:1) in the erm. PE (1-16:1, 2-18:1) diacylglycerol (1-18:0, 2-16:1) acyltransferase, ER membrane (EC 2.3.1.158), encoded by A0A1D8PCB0. PMID 22345606.
- diglyceride (1-18:0, 2-16:1) + phosphatidylethanolamine (1-18:0, 2-18:1) <=> triglyceride (1-18:0, 2-16:1, 3-18:1) + 1-acylglycerophosphoethanolamine (18:0) in the erm. PE (1-18:0, 2-18:1) diacylglycerol (1-18:0, 2-16:1) acyltransferase, ER membrane (EC 2.3.1.158), encoded by A0A1D8PCB0. PMID 22345606.
- diglyceride (1-18:0, 2-16:1) + phosphatidylethanolamine (1-18:1, 2-18:1) <=> triglyceride (1-18:0, 2-16:1, 3-18:1) + 1-acylglycerophosphoethanolamine (18:1) in the erm. PE (1-18:1, 2-18:1) diacylglycerol (1-18:0, 2-16:1) acyltransferase, ER membrane (EC 2.3.1.158), encoded by A0A1D8PCB0. PMID 22345606.
- diglyceride (1-18:0, 2-16:1) + phosphatidylcholine (1-16:0, 2-18:1) <=> triglyceride (1-18:0, 2-16:1, 3-18:1) + 1-acylglycerophosphocholine (16:0) in the erm. PC (1-16:0, 2-18:1) diacylglycerol (1-18:0, 2-16:1) acyltransferase, ER membrane (EC 2.3.1.158), encoded by A0A1D8PCB0. PMID 22345606.
- diglyceride (1-18:0, 2-16:1) + phosphatidylcholine (1-16:1, 2-18:1) <=> triglyceride (1-18:0, 2-16:1, 3-18:1) + 1-acylglycerophosphocholine (16:1) in the erm. PC (1-16:1, 2-18:1) diacylglycerol (1-18:0, 2-16:1) acyltransferase, ER membrane (EC 2.3.1.158), encoded by A0A1D8PCB0. PMID 22345606.
- diglyceride (1-18:0, 2-16:1) + phosphatidylcholine (1-18:0, 2-18:1) <=> triglyceride (1-18:0, 2-16:1, 3-18:1) + 1-acylglycerophosphocholine (18:0) in the erm. PC (1-18:0, 2-18:1) diacylglycerol (1-18:0, 2-16:1) acyltransferase, ER membrane (EC 2.3.1.158), encoded by A0A1D8PCB0. PMID 22345606.
- diglyceride (1-18:1, 2-16:1) + phosphatidylcholine (1-18:0, 2-16:1) <=> triglyceride (1-18:1, 2-16:1, 3-16:1) + 1-acylglycerophosphocholine (18:0) in the erm. PC (1-18:0, 2-16:1) diacylglycerol (1-18:1, 2-16:1) acyltransferase, ER membrane (EC 2.3.1.158), encoded by A0A1D8PCB0. PMID 22345606.
- diglyceride (1-18:1, 2-16:1) + phosphatidylethanolamine (1-16:0, 2-16:1) <=> triglyceride (1-18:1, 2-16:1, 3-16:1) + 1-acylglycerophosphoethanolamine (16:0) in the erm. PE (1-16:0, 2-16:1) diacylglycerol (1-18:1, 2-16:1) acyltransferase, ER membrane (EC 2.3.1.158), encoded by A0A1D8PCB0. PMID 22345606.
- diglyceride (1-18:1, 2-16:1) + phosphatidylethanolamine (1-16:1, 2-16:1) <=> triglyceride (1-18:1, 2-16:1, 3-16:1) + 1-acylglycerophosphoethanolamine (16:1) in the erm. PE (1-16:1, 2-16:1) diacylglycerol (1-18:1, 2-16:1) acyltransferase, ER membrane (EC 2.3.1.158), encoded by A0A1D8PCB0. PMID 22345606.
- diglyceride (1-18:1, 2-16:1) + phosphatidylethanolamine (1-18:0, 2-16:1) <=> triglyceride (1-18:1, 2-16:1, 3-16:1) + 1-acylglycerophosphoethanolamine (18:0) in the erm. PE (1-18:0, 2-16:1) diacylglycerol (1-18:1, 2-16:1) acyltransferase, ER membrane (EC 2.3.1.158), encoded by A0A1D8PCB0. PMID 22345606.
- diglyceride (1-18:1, 2-16:1) + phosphatidylethanolamine (1-18:1, 2-16:1) <=> triglyceride (1-18:1, 2-16:1, 3-16:1) + 1-acylglycerophosphoethanolamine (18:1) in the erm. PE (1-18:1, 2-16:1) diacylglycerol (1-18:1, 2-16:1) acyltransferase, ER membrane (EC 2.3.1.158), encoded by A0A1D8PCB0. PMID 22345606.
- diglyceride (1-18:1, 2-16:1) + phosphatidylcholine (1-16:0, 2-16:1) <=> triglyceride (1-18:1, 2-16:1, 3-16:1) + 1-acylglycerophosphocholine (16:0) in the erm. PC (1-16:0, 2-16:1) diacylglycerol (1-18:1, 2-16:1) acyltransferase, ER membrane (EC 2.3.1.158), encoded by A0A1D8PCB0. PMID 22345606.
- diglyceride (1-18:1, 2-16:1) + phosphatidylcholine (1-16:1, 2-16:1) <=> triglyceride (1-18:1, 2-16:1, 3-16:1) + 1-acylglycerophosphocholine (16:1) in the erm. PC (1-16:1, 2-16:1) diacylglycerol (1-18:1, 2-16:1) acyltransferase, ER membrane (EC 2.3.1.158), encoded by A0A1D8PCB0. PMID 22345606.
- diglyceride (1-18:1, 2-16:1) + phosphatidylcholine (1-18:1, 2-16:1) <=> triglyceride (1-18:1, 2-16:1, 3-16:1) + 1-acylglycerophosphocholine (18:1) in the erm. PC (1-18:1, 2-16:1) diacylglycerol (1-18:1, 2-16:1) acyltransferase, ER membrane (EC 2.3.1.158), encoded by A0A1D8PCB0. PMID 22345606.
- diglyceride (1-18:1, 2-16:1) + phosphatidylcholine (1-18:1, 2-18:1) <=> triglyceride (1-18:1, 2-16:1, 3-18:1) + 1-acylglycerophosphocholine (18:1) in the erm. PC (1-18:1, 2-18:1) diacylglycerol (1-18:1, 2-16:1) acyltransferase, ER membrane (EC 2.3.1.158), encoded by A0A1D8PCB0. PMID 22345606.
- diglyceride (1-18:1, 2-16:1) + phosphatidylethanolamine (1-16:0, 2-18:1) <=> triglyceride (1-18:1, 2-16:1, 3-18:1) + 1-acylglycerophosphoethanolamine (16:0) in the erm. PE (1-16:0, 2-18:1) diacylglycerol (1-18:1, 2-16:1) acyltransferase, ER membrane (EC 2.3.1.158), encoded by A0A1D8PCB0. PMID 22345606.
- diglyceride (1-18:1, 2-16:1) + phosphatidylethanolamine (1-16:1, 2-18:1) <=> triglyceride (1-18:1, 2-16:1, 3-18:1) + 1-acylglycerophosphoethanolamine (16:1) in the erm. PE (1-16:1, 2-18:1) diacylglycerol (1-18:1, 2-16:1) acyltransferase, ER membrane (EC 2.3.1.158), encoded by A0A1D8PCB0. PMID 22345606.
- diglyceride (1-18:1, 2-16:1) + phosphatidylethanolamine (1-18:0, 2-18:1) <=> triglyceride (1-18:1, 2-16:1, 3-18:1) + 1-acylglycerophosphoethanolamine (18:0) in the erm. PE (1-18:0, 2-18:1) diacylglycerol (1-18:1, 2-16:1) acyltransferase, ER membrane (EC 2.3.1.158), encoded by A0A1D8PCB0. PMID 22345606.
- diglyceride (1-18:1, 2-16:1) + phosphatidylethanolamine (1-18:1, 2-18:1) <=> triglyceride (1-18:1, 2-16:1, 3-18:1) + 1-acylglycerophosphoethanolamine (18:1) in the erm. PE (1-18:1, 2-18:1) diacylglycerol (1-18:1, 2-16:1) acyltransferase, ER membrane (EC 2.3.1.158), encoded by A0A1D8PCB0. PMID 22345606.
- diglyceride (1-18:1, 2-16:1) + phosphatidylcholine (1-16:0, 2-18:1) <=> triglyceride (1-18:1, 2-16:1, 3-18:1) + 1-acylglycerophosphocholine (16:0) in the erm. PC (1-16:0, 2-18:1) diacylglycerol (1-18:1, 2-16:1) acyltransferase, ER membrane (EC 2.3.1.158), encoded by A0A1D8PCB0. PMID 22345606.
- diglyceride (1-18:1, 2-16:1) + phosphatidylcholine (1-16:1, 2-18:1) <=> triglyceride (1-18:1, 2-16:1, 3-18:1) + 1-acylglycerophosphocholine (16:1) in the erm. PC (1-16:1, 2-18:1) diacylglycerol (1-18:1, 2-16:1) acyltransferase, ER membrane (EC 2.3.1.158), encoded by A0A1D8PCB0. PMID 22345606.
- diglyceride (1-18:1, 2-16:1) + phosphatidylcholine (1-18:0, 2-18:1) <=> triglyceride (1-18:1, 2-16:1, 3-18:1) + 1-acylglycerophosphocholine (18:0) in the erm. PC (1-18:0, 2-18:1) diacylglycerol (1-18:1, 2-16:1) acyltransferase, ER membrane (EC 2.3.1.158), encoded by A0A1D8PCB0. PMID 22345606.
- diglyceride (1-16:0, 2-18:1) + phosphatidylcholine (1-18:0, 2-16:1) <=> triglyceride (1-16:0, 2-18:1, 3-16:1) + 1-acylglycerophosphocholine (18:0) in the erm. PC (1-18:0, 2-16:1) diacylglycerol (1-16:0, 2-18:1) acyltransferase, ER membrane (EC 2.3.1.158), encoded by A0A1D8PCB0. PMID 22345606.
- diglyceride (1-16:0, 2-18:1) + phosphatidylethanolamine (1-16:0, 2-16:1) <=> triglyceride (1-16:0, 2-18:1, 3-16:1) + 1-acylglycerophosphoethanolamine (16:0) in the erm. PE (1-16:0, 2-16:1) diacylglycerol (1-16:0, 2-18:1) acyltransferase, ER membrane (EC 2.3.1.158), encoded by A0A1D8PCB0. PMID 22345606.
- diglyceride (1-16:0, 2-18:1) + phosphatidylethanolamine (1-16:1, 2-16:1) <=> triglyceride (1-16:0, 2-18:1, 3-16:1) + 1-acylglycerophosphoethanolamine (16:1) in the erm. PE (1-16:1, 2-16:1) diacylglycerol (1-16:0, 2-18:1) acyltransferase, ER membrane (EC 2.3.1.158), encoded by A0A1D8PCB0. PMID 22345606.
- diglyceride (1-16:0, 2-18:1) + phosphatidylethanolamine (1-18:0, 2-16:1) <=> triglyceride (1-16:0, 2-18:1, 3-16:1) + 1-acylglycerophosphoethanolamine (18:0) in the erm. PE (1-18:0, 2-16:1) diacylglycerol (1-16:0, 2-18:1) acyltransferase, ER membrane (EC 2.3.1.158), encoded by A0A1D8PCB0. PMID 22345606.
- diglyceride (1-16:0, 2-18:1) + phosphatidylethanolamine (1-18:1, 2-16:1) <=> triglyceride (1-16:0, 2-18:1, 3-16:1) + 1-acylglycerophosphoethanolamine (18:1) in the erm. PE (1-18:1, 2-16:1) diacylglycerol (1-16:0, 2-18:1) acyltransferase, ER membrane (EC 2.3.1.158), encoded by A0A1D8PCB0. PMID 22345606.
- diglyceride (1-16:0, 2-18:1) + phosphatidylcholine (1-16:0, 2-16:1) <=> triglyceride (1-16:0, 2-18:1, 3-16:1) + 1-acylglycerophosphocholine (16:0) in the erm. PC (1-16:0, 2-16:1) diacylglycerol (1-16:0, 2-18:1) acyltransferase, ER membrane (EC 2.3.1.158), encoded by A0A1D8PCB0. PMID 22345606.
- diglyceride (1-16:0, 2-18:1) + phosphatidylcholine (1-16:1, 2-16:1) <=> triglyceride (1-16:0, 2-18:1, 3-16:1) + 1-acylglycerophosphocholine (16:1) in the erm. PC (1-16:1, 2-16:1) diacylglycerol (1-16:0, 2-18:1) acyltransferase, ER membrane (EC 2.3.1.158), encoded by A0A1D8PCB0. PMID 22345606.

Subsystem: Glycerolipid metabolism